Biosynthesis of nucleotide sugars - Vibrio sp. D3
KEGG pathway vii01250
Organism: Vibrio sp. D3 (Prokaryotes > Bacteria > other Gammaproteobacteria > Vibrio)
The steps and any description are KEGG's general ones. This genome's genes are matched to them by orthology.
Only part of this genome's gene assignments is listed here.
Class: Pathway map

## ADP-LDmanHep biosynthesis, sedoheptulose-7P => ADP-LDmanHep (module M00064, complete in this genome)
1. Sedoheptulose 7-phosphate <=> D-glycero-beta-D-manno-Heptose 7-phosphate (R05645, EC 5.3.1.28). Catalysed by D-sedoheptulose 7-phosphate isomerase: lpcA (ACHFJ9_18825).
2. D-glycero-beta-D-manno-Heptose 7-phosphate => D-glycero-beta-D-manno-Heptose 1,7-bisphosphate. ATP + D-glycero-beta-D-manno-Heptose 7-phosphate <=> ADP + D-glycero-beta-D-manno-Heptose 1,7-bisphosphate (R05646, EC 2.7.1.167). Catalysed by D-beta-D-heptose 7-phosphate kinase / D-beta-D-heptose 1-phosphate adenosyltransferase: hldE (ACHFJ9_10040).
3. D-glycero-beta-D-manno-Heptose 1,7-bisphosphate => D-glycero-beta-D-manno-Heptose 1-phosphate. D-glycero-beta-D-manno-Heptose 1,7-bisphosphate + H2O <=> D-glycero-beta-D-manno-Heptose 1-phosphate + Orthophosphate (R05647, EC 3.1.3.82). Catalysed by D-glycero-D-manno-heptose 1,7-bisphosphate phosphatase: gmhB (ACHFJ9_11550).
4. D-glycero-beta-D-manno-Heptose 1-phosphate => ADP-D-glycero-beta-D-manno-heptose. ATP + D-glycero-beta-D-manno-Heptose 1-phosphate <=> Diphosphate + ADP-D-glycero-beta-D-manno-heptose (R05644, EC 2.7.7.70). Catalysed by D-beta-D-heptose 7-phosphate kinase / D-beta-D-heptose 1-phosphate adenosyltransferase: hldE.
5. ADP-D-glycero-beta-D-manno-heptose <=> ADP-L-glycero-beta-D-manno-heptose (R05176, EC 5.1.3.20). Catalysed by ADP-L-glycero-D-manno-heptose 6-epimerase: rfaD (ACHFJ9_09050).

## UDP-MurNAc biosynthesis, Fru-6P => UDP-MurNAc (module M00995, complete in this genome)
1. D-Fructose 6-phosphate => D-Glucosamine 6-phosphate. L-Glutamine + D-Fructose 6-phosphate <=> L-Glutamate + D-Glucosamine 6-phosphate (R00768, EC 2.6.1.16). Catalysed by glutamine---fructose-6-phosphate transaminase (isomerizing): glmS (ACHFJ9_09775).
2. D-Glucosamine 6-phosphate => alpha-D-Glucosamine 1-phosphate. Reaction R02060.
3. alpha-D-Glucosamine 1-phosphate => N-Acetyl-alpha-D-glucosamine 1-phosphate. Acetyl-CoA + alpha-D-Glucosamine 1-phosphate <=> CoA + N-Acetyl-alpha-D-glucosamine 1-phosphate (R05332, EC 2.3.1.157). Catalysed by bifunctional UDP-N-acetylglucosamine pyrophosphorylase / glucosamine-1-phosphate N-acetyltransferase: glmU (ACHFJ9_23040).
4. N-Acetyl-alpha-D-glucosamine 1-phosphate => UDP-N-acetyl-alpha-D-glucosamine. UTP + N-Acetyl-alpha-D-glucosamine 1-phosphate <=> Diphosphate + UDP-N-acetyl-alpha-D-glucosamine (R00416, EC 2.7.7.23). Catalysed by bifunctional UDP-N-acetylglucosamine pyrophosphorylase / glucosamine-1-phosphate N-acetyltransferase: glmU.
5. UDP-N-acetyl-alpha-D-glucosamine => UDP-N-acetyl-3-(1-carboxyvinyl)-D-glucosamine. Phosphoenolpyruvate + UDP-N-acetyl-alpha-D-glucosamine <=> UDP-N-acetyl-3-(1-carboxyvinyl)-D-glucosamine + Orthophosphate (R00660, EC 2.5.1.7). Catalysed by UDP-N-acetylglucosamine 1-carboxyvinyltransferase: murA (ACHFJ9_20935).
6. UDP-N-acetyl-3-(1-carboxyvinyl)-D-glucosamine => UDP-N-acetylmuramate. Reaction R03191 or R03192.

## CMP-KDO biosynthesis, ribulose-5P => CMP-KDO (module M00063, partly present)
1. D-Ribulose 5-phosphate => D-Arabinose 5-phosphate. D-Arabinose 5-phosphate <=> D-Ribulose 5-phosphate (R01530, EC 5.3.1.13). Catalysed by arabinose-5-phosphate isomerase: kdsD (ACHFJ9_20975).
2. D-Arabinose 5-phosphate => 3-Deoxy-D-manno-octulosonate 8-phosphate. 3-Deoxy-D-manno-octulosonate 8-phosphate + Orthophosphate <=> Phosphoenolpyruvate + D-Arabinose 5-phosphate + H2O (R03254, EC 2.5.1.55). Catalysed by 2-dehydro-3-deoxyphosphooctonate aldolase (KDO 8-P synthase): kdsA (ACHFJ9_11835).
3. 3-Deoxy-D-manno-octulosonate 8-phosphate => 3-Deoxy-D-manno-octulosonate. Reaction R03350.
4. 3-Deoxy-D-manno-octulosonate => CMP-3-deoxy-D-manno-octulosonate. CTP + 3-Deoxy-D-manno-octulosonate <=> Diphosphate + CMP-3-deoxy-D-manno-octulosonate (R03351, EC 2.7.7.38). Catalysed by 3-deoxy-manno-octulosonate cytidylyltransferase (CMP-KDO synthetase): kdsB (ACHFJ9_13005).

## UDP-Glc biosynthesis, Glc => UDP-Glc (module M00549, partly present)
1. alpha-D-Glucose => alpha-D-Glucose 6-phosphate. Reaction R01786 or R02189.
2. alpha-D-Glucose 6-phosphate => D-Glucose 1-phosphate. D-Glucose 1-phosphate <=> alpha-D-Glucose 6-phosphate (R00959, EC 5.4.2.2). Catalysed by phosphoglucomutase: pgm (ACHFJ9_12250).
3. D-Glucose 1-phosphate => UDP-glucose. UTP + D-Glucose 1-phosphate <=> Diphosphate + UDP-glucose (R00289, EC 2.7.7.9). Catalysed by UTP--glucose-1-phosphate uridylyltransferase: galU (ACHFJ9_09200), galU (ACHFJ9_21195).

## GDP-DDmanHep biosynthesis, sedoheptulose-7P => GDP-DDmanHep (module M01028, partly present)
1. Sedoheptulose 7-phosphate <=> D-glycero-alpha-D-manno-Heptose 7-phosphate (R09769, EC 5.3.1.28). Catalysed by D-sedoheptulose 7-phosphate isomerase: lpcA.
2. D-glycero-alpha-D-manno-Heptose 7-phosphate => D-glycero-alpha-D-manno-Heptose 1,7-bisphosphate. Reaction R09770.
3. D-glycero-alpha-D-manno-Heptose 1,7-bisphosphate => D-glycero-alpha-D-manno-Heptose 1-phosphate. D-glycero-alpha-D-manno-Heptose 1,7-bisphosphate + H2O <=> D-glycero-alpha-D-manno-Heptose 1-phosphate + Orthophosphate (R09771, EC 3.1.3.83). Catalysed by D-glycero-D-manno-heptose 1,7-bisphosphate phosphatase: gmhB.
4. D-glycero-alpha-D-manno-Heptose 1-phosphate => GDP-D-glycero-alpha-D-manno-heptose. Reaction R09772.

## Further reactions
dTDP-glucose => dTDP-4-oxo-6-deoxy-D-glucose. dTDP-glucose <=> dTDP-4-oxo-6-deoxy-D-glucose + H2O (R06513, EC 4.2.1.46). Catalysed by dTDP-glucose 4,6-dehydratase: rfbB (ACHFJ9_09100).
alpha-D-Galactose => alpha-D-Galactose 1-phosphate. ATP + alpha-D-Galactose <=> ADP + alpha-D-Galactose 1-phosphate (R01092, EC 2.7.1.6). Catalysed by galactokinase: galK (ACHFJ9_19405).
UDP-N-acetyl-alpha-D-glucosamine <=> UDP-N-acetyl-D-mannosamine (R00420, EC 5.1.3.14). Catalysed by UDP-N-acetylglucosamine 2-epimerase (non-hydrolysing): wecB (ACHFJ9_09155).
UDP-glucose <=> UDP-alpha-D-galactose (R00291, EC 5.1.3.2). Catalysed by UDP-glucose 4-epimerase: galE (ACHFJ9_01130), galE (ACHFJ9_19415).
D-Glucose 1-phosphate => ADP-glucose. ATP + D-Glucose 1-phosphate <=> Diphosphate + ADP-glucose (R00948, EC 2.7.7.27). Catalysed by glucose-1-phosphate adenylyltransferase: glgC (ACHFJ9_01360), glgC (ACHFJ9_13180).
alpha-D-Glucose 6-phosphate <=> D-Fructose 6-phosphate (R13199, EC 5.3.1.9). Catalysed by glucose-6-phosphate isomerase: pgi (ACHFJ9_21325).

## Modules complete in this genome
ADP-LDmanHep biosynthesis, sedoheptulose-7P => ADP-LDmanHep (M00064)
UDP-Gal biosynthesis, Gal => UDP-Gal (M00554)
UDP-GlcNAc biosynthesis, prokaryotes, Fru-6P => UDP-GlcNAc (M00909)
UDP-MurNAc biosynthesis, Fru-6P => UDP-MurNAc (M00995)
UDP-ManNAcA biosynthesis, UDP-GlcNAc => UDP-ManNAcA (M01014)
